One subsystem of C_comes_ATCC27758 (cumbof/muODE), a genome-scale metabolic model of an organism or community that the file does not name: 4 reactions and 2 genes.

- ATP + L-Glutamate + NH3 → H+ + ADP + Phosphate + L-Glutamine in the cytosol. L-Glutamate:ammonia ligase (ADP-forming) (EC 6.3.1.2), encoded by NZ_DS499544_1_46. KEGG R00253; MetaNetX MNXR100024.
- L-Aspartate → NH3 + Fumarate in the cytosol. L-Aspartate ammonia-lyase (EC 3.5.1.38, 3.5.1.2), encoded by NZ_DS499541_1_72. KEGG R00490; MetaNetX MNXR96099.
- ATP + NH3 + Undecaprenyl-diphospho-N-acetylmuramoyl-(N-acetylglucosamine)-L-alanyl-D-glutamyl-L-lysyl-D-alanyl-D-alanine → H+ + ADP + Phosphate + Undecaprenyl-diphospho-N-acetylmuramoyl-(N-acetylglucosamine)-L-alanyl-D-glutaminyl-L-lysyl-D-alanyl-D-alanine in the cytosol. glutamine synthetase, putative (EC 6.3.1.2), encoded by NZ_DS499544_1_46.
- ATP + NH3 + Undecaprenyl-diphospho-N-acetylmuramoyl--N-acetylglucosamine-L-ala-D-glu-meso-2-6-diaminopimeloyl-D-ala-D-ala → H+ + ADP + Phosphate + Undecaprenyl-diphospho-N-acetylmuramoyl-(N-acetylglucosamine)-L-alanyl-D-glutaminyl-meso-2,6-diaminopimeloyl-D-alanyl-D-alanine in the cytosol. glutamine synthetase, putative (EC 6.3.1.2), encoded by NZ_DS499544_1_46.

Genes: NZ_DS499544_1_46, NZ_DS499541_1_72

Subsystem: L-aspartate degradation III (anaerobic)